Cardiolipin Biosynthesis CL(10:0/a-21:0/23:0/i-24:0) (SMP0180095, PW181787)

Organism: Homo sapiens
Category: Metabolic

Description:
Cardiolipin (CL) is an important component of the inner mitochondrial membrane where it constitutes about 20% of the total lipid composition. It is essential for the optimal function of numerous enzymes that are involved in mitochondrial energy metabolism (Wikipedia). Cardiolipin biosynthesis occurs mainly in the mitochondria, but there also exists an alternative synthesis route for CDP-diacylglycerol that takes place in the endoplasmic reticulum. This second route may supplement this pathway. All membrane-localized enzymes are coloured dark green in the image. First, dihydroxyacetone phosphate (or glycerone phosphate) from glycolysis is used by the cytosolic enzyme glycerol-3-phosphate dehydrogenase [NAD(+)] to synthesize sn-glycerol 3-phosphate. Second, the mitochondrial outer membrane enzyme glycerol-3-phosphate acyltransferase esterifies an acyl-group to the sn-1 position of sn-glycerol 3-phosphate to form 1-acyl-sn-glycerol 3-phosphate (lysophosphatidic acid or LPA). Third, the enzyme 1-acyl-sn-glycerol-3-phosphate acyltransferase converts LPA into phosphatidic acid (PA or 1,2-diacyl-sn-glycerol 3-phosphate) by esterifying an acyl-group to the sn-2 position of the glycerol backbone. PA is then transferred to the inner mitochondrial membrane to continue cardiolipin synthesis. Fourth, magnesium-dependent phosphatidate cytidylyltransferase catalyzes the conversion of PA into CDP-diacylglycerol. Fifth, CDP-diacylglycerol--glycerol-3-phosphate 3-phosphatidyltransferase synthesizes phosphatidylglycerophosphate (PGP). Sixth, phosphatidylglycerophosphatase and protein-tyrosine phosphatase dephosphorylates PGP to form phosphatidylglycerol (PG). Last, cardiolipin synthase catalyzes the synthesis of cardiolipin by transferring a phosphatidyl group from a second CDP-diacylglycerol to PG. It requires a divalent metal cation cofactor.

Proteins:
Glycerol-3-phosphate dehydrogenase [NAD(+)], cytoplasmic (GPD1, P21695); 1-Acyl-sn-glycerol-3-phosphate acyltransferase epsilon (AGPAT5, Q9NUQ2); Phosphatidate cytidylyltransferase 2 (CDS2, O95674); CDP-diacylglycerol--glycerol-3-phosphate 3-phosphatidyltransferase, mitochondrial (PGS1, Q32NB8); Phosphatidylglycerophosphatase and protein-tyrosine phosphatase 1 (PTPMT1, Q8WUK0); Glycerol-3-phosphate acyltransferase

Genes in the diagram:
GPAM

Metabolites:
Anteisoheneicosanoyl-CoA; Coenzyme A; Cytidine monophosphate; Cytidine triphosphate; Decanoyl-CoA; Dihydroxyacetone phosphate; Glycerol 3-phosphate; Hydrogen Ion; LysoPA(10:0/0:0); NAD; NADH; PA(10:0/a-21:0); PG(16:0/16:0); Phosphate; Pyrophosphate; Water

Reactions among these elements:
1. Dihydroxyacetone phosphate + NADH => Glycerol 3-phosphate + NAD; catalyst: Glycerol-3-phosphate dehydrogenase [NAD(+)], cytoplasmic (GPD1)
2. Decanoyl-CoA + Glycerol 3-phosphate => Coenzyme A + LysoPA(10:0/0:0); catalyst: Glycerol-3-phosphate acyltransferase (GPAM), glycerol-3-phosphate acyltransferase
3. LysoPA(10:0/0:0) + Anteisoheneicosanoyl-CoA => Coenzyme A + PA(10:0/a-21:0); catalyst: 1-Acyl-sn-glycerol-3-phosphate acyltransferase epsilon

References:
PMID 16678169, PMID 21173190, PMID 22409430, PMID 16460752, PMID 24549054, PMID 7772607, PMID 14702039, PMID 17974005